One subsystem of 1262695.0 (lanl/friendlyNets), a genome-scale metabolic model of Alistipes sp. CAG:435: 7 reactions and 7 genes.
The model file names no subsystems; reactions are grouped by the subsystem or pathway that their identifiers have in BiGG, VMH, KEGG or MetaCyc, so a group may be only a fragment of its pathway.

reaction | equation | compartment | EC | gene rule | PMID
L-Cysteine:2-oxoglutarate aminotransferase | 2-Oxoglutarate + L-Cysteine <=> Mercaptopyruvate + L-Glutamate | cytosol | 2.6.1.1, 2.6.1.3 | CDD18281.1 or CDD16542.1 | -
Acetyl-CoA:L-homoserine O-acetyltransferase | L-Homoserine + Acetyl-CoA => O-Acetyl-L-homoserine + CoA | cytosol | 2.3.1.31 | CDD15578.1 | -
RXN-721 | L-Cysteine + O-Acetyl-L-homoserine => Acetate + H+ + (2R)-2-azaniumyl-4-{[(2R)-2-azaniumyl-2-carboxylatoethyl]sulfanyl}butanoate | cytosol | - | - | -
S-Adenosyl-L-homocysteine hydrolase | S-Adenosyl-homocysteine + H2O <=> Homocysteine + Adenosine | cytosol | 3.3.1.1 | CDD19481.1 | -
5-Methyltetrahydrofolate:L-homocysteine S-methyltransferase | Homocysteine + 5-Methyltetrahydrofolate <=> L-Methionine + Tetrahydrofolate | cytosol | 2.1.1.13 | CDD15424.1 | -
ATP:L-methionine S-adenosyltransferase | L-Methionine + H2O + ATP => S-Adenosyl-L-methionine + Phosphate + PPi + H+ | cytosol | 2.5.1.6 | CDD16573.1 | -
L-methionine:oxidized-thioredoxin S-oxidoreductase | H2O + L-Methionine + trdox <=> L-Methionine S-oxide + trdrd | cytosol | 1.8.4.13, 1.8.4.14 | CDD16084.1 | -

Genes: CDD16573.1, CDD18281.1, CDD16542.1, CDD16084.1, CDD15578.1, CDD15424.1, CDD19481.1

Subsystem: Cysteine and methionine metabolism